Methylglyoxal Metabolism in Escherichia coli str. K-12 substr. MG1655
Subsystem of iJO1366 (MEWorkbench/mewcore), a genome-scale metabolic model of Escherichia coli str. K-12 substr. MG1655. It holds 10 reactions and 8 genes.

- O2 + Aminoacetone + H2O -> Hydrogen peroxide + Methylglyoxal + Ammonium in the cytoplasm. Aminoacetone:oxygen oxidoreductase(deaminating)(flavin-containing) (EC 1.4.3.21, 1.4.3.4, 1.4.3.6), no gene assigned.
- H+ + Methylglyoxal + NADPH -> NADP+ + Acetol in the cytoplasm. aldose reductase (methylglyoxal) (EC 1.1.1, 1.1.1.-), encoded by ((dkgA or dkgB) or yeaE) or gpr.
- H+ + Methylglyoxal + NADPH -> NADP+ + L-Lactaldehyde in the cytoplasm. L-Lactaldehyde:NADP+ 1-oxidoreductase (EC 1.1.1.21), no gene assigned.
- H+ + NADH + Methylglyoxal -> NAD+ + D-Lactaldehyde in the cytoplasm. D-Lactaldehyde:NAD+ 1-oxidoreductase (EC 1.1.1.21), encoded by gldA.
- H+ + NADPH + D-Lactaldehyde <-> NADP+ + (R)-Propane-1,2-diol in the cytoplasm. lacaldehyde reductase (R-propane-1,2-diol forming) (EC 1.1.1.77), no gene assigned.
- H+ + NADH + D-Lactaldehyde <-> NAD+ + (R)-Propane-1,2-diol in the cytoplasm. lacaldehyde reductase (R-propane-1,2-diol forming) (EC 1.1.1.77), no gene assigned.
- Reduced glutathione + Methylglyoxal -> (R)-S-Lactoylglutathione in the cytoplasm. lactoylglutathione lyase (EC 4.4.1.5), encoded by gloA.
- (R)-S-Lactoylglutathione + H2O -> H+ + Reduced glutathione + D-Lactate in the cytoplasm. hydroxyacylglutathione hydrolase (EC 3.1.2.6), encoded by gloB.
- Methylglyoxal + H2O -> H+ + D-Lactate in the cytoplasm. glyoxalase III (EC 4.2.1.130), no gene assigned.
- Dihydroxyacetone phosphate -> Phosphate + Methylglyoxal in the cytoplasm. methylglyoxal synthase (EC 4.2.3.3), encoded by mgsA.